AGORA 1.03 Lactobacillus sakei subsp. sakei 23K: Inositol phosphate metabolism
Organism: Lactobacillus sakei subsp. sakei 23K
3 reactions and 1 gene.

1. Myo-Inositol 1-Phosphatase, EC 3.1.3.25
   H2O + 1D-myo-inositol 1-phosphate(2-) => myo-inositol + phosphate  (cytosol)
   Genes: 314315.21.peg.1054

2. Myo-Inositol 3-Phosphatase, EC 3.1.3.25
   H2O + 1D-myo-inositol 3-phosphate(2-) => myo-inositol + phosphate  (cytosol)
   Genes: 314315.21.peg.1054

3. Myo-Inositol 4-Phosphatase, EC 3.1.3.25
   H2O + 1D-myo-inositol 4-phosphate(2-) => myo-inositol + phosphate  (cytosol)
   Genes: 314315.21.peg.1054